Pyruvate metabolism in an organism or community that the file does not name
Subsystem of Bacteroidota (hariszaf/metabolic_toy_model), a genome-scale metabolic model of an organism or community that the file does not name. It holds 6 reactions and 7 genes.
The model file names no subsystems; reactions are grouped by the subsystem or pathway that their identifiers have in BiGG, VMH, KEGG or MetaCyc, so a group may be only a fragment of its pathway.

- NAD + D-Lactate <=> NADH + Pyruvate + H+ in the cytosol. (R)-Lactate:NAD+ oxidoreductase (EC 1.1.1.28), encoded by ENSB:5uu-tOnTVuXOB78.
- H2O + NAD + L-Lactaldehyde <=> NADH + 2 H+ + L-Lactate in the cytosol. (S)-lactaldehyde:NAD+ oxidoreductase (EC 1.2.1.-, 1.2.1.21, 1.2.1.22), encoded by ENSB:OXi_MkZ1YfN0H2R or ENSB:ENUXlrpjOa8atnm.
- H2O + Acetyl-CoA + Glyoxalate => CoA + H+ + L-Malate in the cytosol. acetyl-CoA:glyoxylate C-acetyltransferase (thioester-hydrolysing, carboxymethyl-forming) (EC 2.3.3.9, 4.1.3.2), encoded by ENSB:edebh19-p-r9vSl.
- FAD + H+ + L-Malate <=> Oxaloacetate + FADH2 in the cytosol. (S)-Malate:(acceptor) oxidoreductase (EC 1.1.5.4), encoded by ENSB:mshtzz0NNrM4lj6.
- Phosphate + Oxaloacetate + H+ <=> H2O + CO2 + Phosphoenolpyruvate in the cytosol. phosphate:oxaloacetate carboxy-lyase (adding phosphate;phosphoenolpyruvate-forming) (EC 4.1.1.31), encoded by ENSB:wK7yGB4SLsjmcwQ.
- NADP + L-Malate => NADPH + CO2 + Pyruvate in the cytosol. (S)-Malate:NADP+ oxidoreductase(oxaloacetate-decarboxylating) (EC 1.1.1.40), encoded by ENSB:gtMJcxtVKtMWoJK.